De Novo Triacylglycerol Biosynthesis TG(i-22:0/16:0/12:0) (PW150496)

Organism: Mus musculus
Category: Metabolic
Propagated by homology from PW042629

Reactions among these elements:
1. PA(i-22:0/16:0) + Water => DG(i-22:0/16:0/0:0) + Phosphate; catalyst: Phosphatidate phosphatase (Lpin1)
2. DG(i-22:0/16:0/0:0) + Lauroyl-CoA => TG(i-22:0/16:0/12:0) + Coenzyme A; catalyst: Diacylglycerol O-acyltransferase
3. Dihydroxyacetone phosphate + NADH => Glycerol 3-phosphate + NAD; catalyst: Glycerol-3-phosphate dehydrogenase [NAD(+)], cytoplasmic (Gpd1)
4. Isodocosanoyl-CoA + Glycerol 3-phosphate => Coenzyme A + LysoPA(i-22:0/0:0); catalyst: Glycerol-3-phosphate acyltransferase (Gpam)

Proteins:
Glycerol-3-phosphate dehydrogenase [NAD(+)], cytoplasmic (Gpd1, P13707)

Metabolites:
Coenzyme A; DG(i-22:0/16:0/0:0); Dihydroxyacetone phosphate; Glycerol 3-phosphate; Hydrogen Ion; Isodocosanoyl-CoA; Lauroyl-CoA; LysoPA(i-22:0/0:0); NAD; NADH; PA(i-22:0/16:0); Phosphate; TG(i-22:0/16:0/12:0); Water

Summary:
A triglyceride (TG, triacylglycerol, TAG, or triacylglyceride) is an ester derived from glycerol and three fatty acids. Triglycerides are the main constituents of body fat in humans and other animals, as well as vegetable fat. They are also present in the blood to enable the bidirectional transference of adipose fat and blood glucose from the liver, and are a major component of human skin oils. (Wikipedia) De novo biosynthesis of triglycerides is also known as the phosphatidic acid pathway, and it is mainly associated with the liver and adipose tissue. All membrane-localized enzymes are coloured dark green in the image. First, dihydroxyacetone phosphate (or glycerone phosphate) from glycolysis is used by the cytosolic enzyme glycerol-3-phosphate dehydrogenase [NAD(+)] to synthesize sn-glycerol 3-phosphate. Second, the mitochondrial outer membrane enzyme glycerol-3-phosphate acyltransferase esterifies an acyl-group to the sn-1 position of sn-glycerol 3-phosphate to form 1-acyl-sn-glycerol 3-phosphate (lysophosphatidic acid or LPA). The next three steps are localized to the endoplasmic reticulum membrane. The enzyme 1-acyl-sn-glycerol-3-phosphate acyltransferase converts LPA into phosphatidic acid (1,2-diacyl-sn-glycerol 3-phosphate) by esterifying an acyl-group to the sn-2 position of the glycerol backbone. Next, magnesium-dependent phosphatidate phosphatase catalyzes the conversion of phosphatidic acid into diacylglycerol. Last, the enzyme diacylglycerol O-acyltransferase synthesizes triacylglycerol from diacylglycerol and a fatty acyl-CoA.